One subsystem of Gut microbiome atlas model msp_0050, a genome-scale metabolic model of Anaerobutyricum hallii (metagenomic species pangenome msp_0050): 19 reactions.
The model file names no subsystems; reactions are grouped by the subsystem or pathway that their identifiers have in BiGG, VMH, KEGG or MetaCyc, so a group may be only a fragment of its pathway.

1. 1,2-Dihydronaphthalene-1,2-diol dehydrogenase, EC 1.3.1.20
   NADP + 1,2-Dihydronaphthalene-1,2-diol => NADPH + H+ + 1,2-Naphthalenediol  (cytosol)

2. 2,2-Dichloroacetaldehyde:glutathione R-transferase, EC 2.5.1.18
   S-(2,2-Dichloro-1-hydroxy)ethyl glutathione => GSH + 2,2-Dichloroacetaldehyde  (cytosol)

3. RX:glutathione R-transferase, EC 2.5.1.18
   GSH + (1R,2S)-Naphthalene epoxide => (1R)-Hydroxy-(2R)-glutathionyl-1,2-dihydronaphthalene  (cytosol)

4. RX:glutathione R-transferase, EC 2.5.1.18
   GSH + (1S,2R)-Naphthalene epoxide => (1R)-Glutathionyl-(2R)-hydroxy-1,2-dihydronaphthalene  (cytosol)

5. RX:glutathione R-transferase, EC 2.5.1.18
   GSH + (1S,2R)-Naphthalene epoxide => (1S)-Hydroxy-(2S)-glutathionyl-1,2-dihydronaphthalene  (cytosol)

6. 1-Nitronaphthalene-7,8-oxide:glutathione R-transferase, EC 2.5.1.18
   GSH + 1-Nitronaphthalene-7,8-oxide => 1-Nitro-7-hydroxy-8-glutathionyl-7,8-dihydronaphthalene  (cytosol)

7. 1-Nitronaphthalene-7,8-oxide:glutathione R-transferase, EC 2.5.1.18
   GSH + 1-Nitronaphthalene-7,8-oxide => 1-Nitro-7-glutathionyl-8-hydroxy-7,8-dihydronaphthalene  (cytosol)

8. 1-Nitronaphthalene-5,6-oxide:glutathione R-transferase, EC 2.5.1.18
   GSH + 1-Nitronaphthalene-5,6-oxide => 1-Nitro-5-hydroxy-6-glutathionyl-5,6-dihydronaphthalene  (cytosol)

9. 1-Nitronaphthalene-5,6-oxide:glutathione R-transferase, EC 2.5.1.18
   GSH + 1-Nitronaphthalene-5,6-oxide => 1-Nitro-5-glutathionyl-6-hydroxy-5,6-dihydronaphthalene  (cytosol)

10. Bromobenzene-3,4-oxide:glutathione R-transferase, EC 2.5.1.18
   GSH + Bromobenzene-3,4-oxide <=> 3,4-Dihydro-3-hydroxy-4-S-glutathionyl bromobenzene  (cytosol)

11. Bromobenzene-2,3-oxide:glutathione R-transferase, EC 2.5.1.18
   GSH + Bromobenzene-2,3-oxide <=> 2,3-Dihydro-2-S-glutathionyl-3-hydroxy bromobenzene  (cytosol)

12. Benzo[a]pyrene-4,5-oxide:glutathione R-transferase, EC 2.5.1.18
   GSH + Benzo[a]pyrene-4,5-oxide => 4,5-Dihydro-4-hydroxy-5-S-glutathionyl-benzo[a]pyrene  (cytosol)

13. Benzo[a]pyrene-7,8-diol:glutathione R-transferase, EC 2.5.1.18
   GSH + Benzo[a]pyrene-7,8-diol <=> H2O + 7,8-Dihydro-7-hydroxy-8-S-glutathionyl-benzo[a]pyrene  (cytosol)

14. 1,1-Dichloroethylene epoxide:glutathione R-transferase, EC 2.5.1.18
   GSH + 2,2-Dichlorooxirane <=> H+ + Cl- + 2-(S-Glutathionyl)acetyl chloride  (cytosol)

15. Chloroacetyl chloride:glutathione R-transferase, EC 2.5.1.18
   GSH + Chloroacetyl chloride <=> H+ + Cl- + S-(2-Chloroacetyl)glutathione  (cytosol)

16. Trichloroethene:glutathione R-transferase, EC 2.5.1.18
   GSH + TCE <=> H+ + Cl- + DCVG  (cytosol)

17. 2-(S-Glutathionyl)acetyl chloride:glutathione R-transferase, EC 2.5.1.18
   GSH + 2-(S-Glutathionyl)acetyl chloride <=> H+ + Cl- + 2-(S-Glutathionyl)acetyl glutathione  (cytosol)

18. 1,2-Dibromoethane:glutathione R-transferase, EC 2.5.1.18
   GSH + 1,2-Dibromoethane <=> H+ + 2 HBr + Glutathione episulfonium ion  (cytosol)

19. 2-Bromoacetaldehyde:glutathione R-transferase, EC 2.5.1.18
   GSH + 2-Bromoacetaldehyde <=> H+ + HBr + S-(Formylmethyl)glutathione  (cytosol)

Subsystem: Metabolism of xenobiotics by cytochrome P450